One subsystem of AGORA2 Mycobacterium avium subsp paratuberculosis JQ5, a genome-scale metabolic model of Mycobacterium avium subsp paratuberculosis JQ5, version 2.01: 11 reactions and 15 genes.
Reactions are grouped by the subsystem they have in other AGORA2 strains.

- L-3-Cyanoalanine + L-glutamate + H+ ⇌ gamma-Glutamyl-beta-cyanoalanine + H2O in the cytoplasm. (5-Glutamyl)-peptide:amino-acid 5-glutamyltransferase (EC 2.3.2.2), encoded by GYW_RS0118805 or GYW_RS0118800.
- L-3-Cyanoalanine + L-glutamate + 2 H+ → gamma-Glutamyl-3-aminopropiononitrile + CO2 + H2O in the cytoplasm. (5-Glutamyl)-peptide:amino-acid 5-glutamyltransferase (EC 2.3.2.2), encoded by GYW_RS0118805 or GYW_RS0118800.
- L-cysteinylglycine + H2O → L-cysteine + Glycine in the cytoplasm. Alanyl Aminopeptidase (Cys-Gly) (EC 3.4.11.1, 3.4.11.2, 3.4.11.23, 3.4.13.-, 3.4.13.18), encoded by GYW_RS0115430 or GYW_RS0107165 or GYW_RS0101200 or GYW_RS0102795.
- ATP + L-cysteine + L-glutamate → ADP + gamma-L-Glutamyl-L-cysteine + H+ + phosphate in the cytoplasm. Gamma-Glutamylcysteine Synthetase (EC 6.3.2.2), encoded by WP_015632730.1.
- ATP + gamma-L-Glutamyl-L-cysteine + Glycine → ADP + Reduced glutathione + H+ + phosphate in the cytoplasm. Glutathione Synthetase (EC 6.3.2.3), no gene assigned.
- 15(S)-HPETE(1-) + 2 Reduced glutathione ⇌ Oxidized glutathione + H2O + (15S)-15-Hydroxy-5,8,11-cis-13-trans-eicosatetraenoate in the cytoplasm. Glutathione: 15-HPETE oxidoreductase, encoded by WP_016705906.1 or GYW_RS0113120.
- 2 Reduced glutathione + Hydrogen peroxide → Oxidized glutathione + 2 H2O in the cytoplasm. Glutathione Peroxidase (EC 1.11.1.9), encoded by WP_016705906.1 or GYW_RS0113120 or WP_016705906.1 or GYW_RS0113120.
- (gamma-Glutamylcysteine)n-glycine + Reduced glutathione ⇌ [Glu(-Cys)]n+1-Gly + Glycine in the cytoplasm. Glutathione:poly(4-glutamyl-cysteinyl)glycine 4-glutamylcysteinyltransferase, encoded by WP_016706121.1.
- gamma-L-Glutamyl-L-cysteine → 5-oxoprolinate + L-cysteine in the cytoplasm. (5-L-Glutamyl)-L-Amino-Acid 5-Glutamyltransferase (Cyclizing) (EC 2.3.2.4), encoded by WP_003874496.1.
- L-cysteinylglycine + L-glutamate → Reduced glutathione + H2O in the cytoplasm. Gamma-glutamyltransferase (EC 2.3.2.2), encoded by GYW_RS0118800 or GYW_RS0118805.
- N1,N8-Bis(glutathionyl)spermidine + Hydroperoxide ⇌ H2O + ROH + Trypanothione disulfide in the cytoplasm. trypanothione:hydroperoxide oxidoreductase, encoded by WP_003877417.1 or WP_003876731.1 or WP_003872362.1 or WP_003876214.1.

Subsystem: Glutathione metabolism